Cardiolipin Biosynthesis CL(i-14:0/i-16:0/a-15:0/i-12:0) (SMP0062997, PW063956)

Organism: Homo sapiens
Category: Disease

Reactions and transport:
1. NADH + Dihydroxyacetone phosphate + Hydrogen Ion => NAD + Glycerol 3-phosphate; enzyme: Glycerol-3-phosphate dehydrogenase [NAD(+)], cytoplasmic (GPD1)
2. Isotetradecanoyl-CoA + Glycerol 3-phosphate => Coenzyme A + LPA(i-14:0/0:0); enzyme: Glycerol-3-phosphate acyltransferase 1, mitochondrial (GPAM)
3. LPA(i-14:0/0:0) + Isohexadecanoyl-CoA => Coenzyme A + PA(i-14:0/i-16:0); enzyme: 1-acyl-sn-glycerol-3-phosphate acyltransferase epsilon (AGPAT5)
4. Cytidine triphosphate + PA(i-14:0/i-16:0) => CDP-DG(i-14:0/i-16:0) + Pyrophosphate; enzyme: Phosphatidate cytidylyltransferase 2 (CDS2); EC 2.7.7.41
5. CDP-DG(i-14:0/i-16:0) + Glycerol 3-phosphate => Cytidine monophosphate + PGP(i-14:0/i-16:0); enzyme: CDP-diacylglycerol--glycerol-3-phosphate 3-phosphatidyltransferase, mitochondrial (PGS1); EC 2.7.8.5
6. Water + PGP(i-14:0/i-16:0) => PG(i-14:0/i-16:0) + Phosphate; enzyme: Phosphatidylglycerophosphatase and protein-tyrosine phosphatase 1 (PTPMT1)
7. CDP-DG(a-15:0/i-12:0) + PG(i-14:0/i-16:0) => Cytidine monophosphate + CL(i-14:0/i-16:0/a-15:0/i-12:0); enzyme: Cardiolipin synthase (CRLS1)

Linked pathways:
Glycolysis via Dihydroxyacetone phosphate

Proteins:
Phosphatidate cytidylyltransferase 2 (CDS2, O95674); Cardiolipin synthase (CRLS1, Q9UJA2); CDP-diacylglycerol--glycerol-3-phosphate 3-phosphatidyltransferase, mitochondrial (PGS1, Q32NB8); Glycerol-3-phosphate acyltransferase 1, mitochondrial (GPAM, Q9HCL2); Glycerol-3-phosphate dehydrogenase [NAD(+)], cytoplasmic (GPD1, P21695); Phosphatidylglycerophosphatase and protein-tyrosine phosphatase 1 (PTPMT1, Q8WUK0); 1-acyl-sn-glycerol-3-phosphate acyltransferase epsilon (AGPAT5, Q9NUQ2)

Metabolites:
CDP-DG(a-15:0/i-12:0); CDP-DG(i-14:0/i-16:0); CL(i-14:0/i-16:0/a-15:0/i-12:0); Coenzyme A; Cytidine monophosphate; Cytidine triphosphate; Dihydroxyacetone phosphate; Glycerol 3-phosphate; Hydrogen Ion; Isohexadecanoyl-CoA; Isotetradecanoyl-CoA; LPA(i-14:0/0:0); NAD; NADH; PA(i-14:0/i-16:0); PG(i-14:0/i-16:0); PGP(i-14:0/i-16:0); Phosphate; Pyrophosphate; Water

Summary:
Cardiolipin (CL) is an important component of the inner mitochondrial membrane where it constitutes about 20% of the total lipid composition. It is essential for the optimal function of numerous enzymes that are involved in mitochondrial energy metabolism. (Wikipedia) Cardiolipin biosynthesis occurs mainly in the mitochondria, but there also exists an alternative synthesis route for CDP-diacylglycerol that takes place in the endoplasmic reticulum. This second route may supplement this pathway. All membrane-localized enzymes are coloured dark green in the image. First, dihydroxyacetone phosphate (or glycerone phosphate) from glycolysis is used by the cytosolic enzyme glycerol-3-phosphate dehydrogenase [NAD(+)] to synthesize sn-glycerol 3-phosphate. Second, the mitochondrial outer membrane enzyme glycerol-3-phosphate acyltransferase esterifies an acyl-group to the sn-1 position of sn-glycerol 3-phosphate to form 1-acyl-sn-glycerol 3-phosphate (lysophosphatidic acid or LPA). Third, the enzyme 1-acyl-sn-glycerol-3-phosphate acyltransferase converts LPA into phosphatidic acid (PA or 1,2-diacyl-sn-glycerol 3-phosphate) by esterifying an acyl-group to the sn-2 position of the glycerol backbone. PA is then transferred to the inner mitochondrial membrane to continue cardiolipin synthesis. Fourth, magnesium-dependent phosphatidate cytidylyltransferase catalyzes the conversion of PA into CDP-diacylglycerol. Fifth, CDP-diacylglycerol--glycerol-3-phosphate 3-phosphatidyltransferase synthesizes phosphatidylglycerophosphate (PGP). Sixth, phosphatidylglycerophosphatase and protein-tyrosine phosphatase dephosphorylates PGP to form phosphatidylglycerol (PG). Last, cardiolipin synthase catalyzes the synthesis of cardiolipin by transferring a phosphatidyl group from a second CDP-diacylglycerol to PG. It requires a divalent metal cation cofactor. Newly synthesized cardiolipins undergo remodeling, a process carried out by the enzyme tafazzin. A mutated tafazzin gene disrupts this post-synthetic remodeling and causes Barth syndrome (BTHS), an X-linked human disease (PMID: 16973164). BTHS patients seem to lack acyl specificity and consequently, many potential cardiolipin species can exist (PMID: 16226238).

References:
PMID 16678169, PMID 21173190, PMID 22409430, PMID 18238778, PMID 16460752, PMID 24549054, PMID 7772607, PMID 14702039, PMID 17974005